One subsystem of Model Exported from COBRA Toolbox (emilpaulitz/PCM), a genome-scale metabolic model of an organism or community that the file does not name: 10 reactions and 11 genes.

- Diphosphate, Pyrophosphate + 1-(5-Phospho-D-ribosyl)-ATP ⇌ Adenosine 5-triphosphate + 6 H+, proton + 5-Phosphoribosyl 1-pyrophosphate in the chloroplast. 1-(5-phospho-D-ribosyl)-ATP:diphosphate phospho-alpha-D-ribosyl-transferase (EC 2.4.2.17), encoded by LOC103722185.
- NAD+ + L-histidinol ⇌ NADH + H+, proton + L-histidinal in the chloroplast. L-histidinol:NAD+ oxidoreductase (EC 1.1.1.23), encoded by lcl_NC_052402.1_prot_XP_038987880.1_2340 or lcl_NC_052402.1_prot_XP_038987881.1_2341.
- alpha-Ketoglutarate, 2-Oxoglutarate + H+, proton + L-Histidinol phosphate ⇌ Glutamate + 3-(Imidazol-4-yl)-2-oxopropyl phosphate in the chloroplast. 5-Amino-2-oxopentanoate:2-oxoglutarate aminotransferase (EC 2.6.1.9), encoded by LOC103705847.
- H2O, water + NAD+ + L-histidinal → NADH + H+, proton + L-Histidine in the chloroplast. L-histidinal:NAD+ oxidoreductase (EC 1.1.1.23), encoded by lcl_NC_052402.1_prot_XP_038987880.1_2340 or lcl_NC_052402.1_prot_XP_038987881.1_2341.
- H2O, water + L-Histidinol phosphate → Orthophosphate + 2 H+, proton + L-histidinol in the chloroplast. L-histidinol-phosphate phosphohydrolase (EC 3.1.3.15), no gene assigned.
- D-erythro-1-(Imidazol-4-yl)glycerol 3-phosphate → H2O, water + 3-(Imidazol-4-yl)-2-oxopropyl phosphate in the chloroplast. D-erythro-1-(Imidazol-4-yl)glycerol 3-phosphate hydro-lyase (EC 4.2.1.19), encoded by LOC103715947 or lcl_NC_052395.1_prot_XP_008801971.1_1103.
- H2O, water + 1-(5-Phospho-D-ribosyl)-ATP → Diphosphate, Pyrophosphate + 3 H+, proton + Phosphoribosyl-AMP in the chloroplast. Phosphoribosyl-ATP pyrophosphohydrolase (EC 3.6.1.31), no gene assigned.
- H2O, water + Phosphoribosyl-AMP → 5-(5-Phospho-D-ribosylaminoformimino)-1-(5-phosphoribosyl)-imidazole-4-carboxamide in the chloroplast. 1-(5-phospho-D-ribosyl)-AMP 1,6-hydrolase (EC 3.5.4.19), no gene assigned.
- 5-(5-Phospho-D-ribosylaminoformimino)-1-(5-phosphoribosyl)-imidazole-4-carboxamide → N-(5'-Phospho-D-1'-ribulosylformimino)-5-amino-1-(5''-phospho-D-ribosyl)-4-imidazolecarboxamide in the chloroplast. N-(5'-phospho-D-ribosylformimino)-5-amino-1- (5''-phospho-D-ribosyl)-4-imidazolecarboxamide ketol-isomerase; (EC 5.3.1.16), encoded by LOC103697718.
- Glutamine + N-(5'-Phospho-D-1'-ribulosylformimino)-5-amino-1-(5''-phospho-D-ribosyl)-4-imidazolecarboxamide → Glutamate + 3 H+, proton + D-erythro-1-(Imidazol-4-yl)glycerol 3-phosphate + 5-amino-1-(5-phospho-D-ribosyl)imidazole-4-carboxamide in the chloroplast. 5-[(5-phospho-1-deoxy-D-ribulos-1-ylamino)methylideneamino]-1-(5-phospho-beta-D-ribosyl)imidazole-4-carboxamide D-erythro-1-(imidazol-4-yl)glycerol 3-phosphate-lyase (L-glutamine-hydrolysing; 5-amino-1-(5-phospho-beta-D-ribosyl)imidazole-4-carboxamide-forming) (EC 4.3.2.10), encoded by lcl_NC_052403.1_prot_XP_017700206.1_121 or lcl_NC_052403.1_prot_XP_038988153.1_124 or lcl_NC_052403.1_prot_XP_038988154.1_123 or lcl_NC_052403.1_prot_XP_038988155.1_122.

Genes: LOC103722185, lcl_NC_052402.1_prot_XP_038987880.1_2340, lcl_NC_052402.1_prot_XP_038987881.1_2341, LOC103705847, LOC103715947, lcl_NC_052395.1_prot_XP_008801971.1_1103, lcl_NC_052403.1_prot_XP_017700206.1_121, lcl_NC_052403.1_prot_XP_038988153.1_124, lcl_NC_052403.1_prot_XP_038988154.1_123, lcl_NC_052403.1_prot_XP_038988155.1_122, LOC103697718

Subsystem: MetaCyc:L-histidine biosynthesis